AGORA2 Bacteroides vulgatus ERR1022358: Pentose phosphate pathway
Organism: Bacteroides vulgatus ERR1022358
20 reactions and 21 genes.

1. Deoxyribokinase (DRBK), EC 2.7.1.15
   ATP + 2-deoxy-D-ribose → 2-deoxy-D-ribose 5-phosphate(2-) + ADP + H+  (cytosol)
   Genes: ERR1022358.contigs.RAST.CDS.54
   Rhea 30874; KEGG R02750; MetaNetX MNXR97781

2. 2-Deoxy-D-ribose-5-phosphate acetaldehyde-lyase (DRPAr), EC 4.1.2.4
   2-deoxy-D-ribose 5-phosphate(2-) ⇌ Acetaldehyde + Glyceraldehyde 3-phosphate  (cytosol)
   Genes: ERR1022358.contigs.RAST.CDS.3503
   MetaNetX MNXR50871

3. Transaldolase (TALA), EC 2.2.1.2
   Glyceraldehyde 3-phosphate + Sedoheptulose 7-phosphate ⇌ D-Erythrose 4-phosphate + D-Fructose 6-phosphate  (cytosol)
   Genes: ERR1022358.contigs.RAST.CDS.2051
   KEGG R01827; MetaNetX MNXR104715

4. Sedoheptulose 1,7-bisphosphate D-glyceraldehyde-3-phosphate-lyase (FBA3), EC 4.1.2.13
   Sedoheptulose 1,7-bisphosphate ⇌ Dihydroxyacetone phosphate + D-Erythrose 4-phosphate  (cytosol)
   Genes: ERR1022358.contigs.RAST.CDS.3945 or (ERR1022358.contigs.RAST.CDS.2643 or ERR1022358.contigs.RAST.CDS.2782)
   MetaNetX MNXR2186

5. Transketolase (TKT2), EC 2.2.1.1
   D-Erythrose 4-phosphate + D-xylulose 5-phosphate(2-) ⇌ D-Fructose 6-phosphate + Glyceraldehyde 3-phosphate  (cytosol)
   Genes: ERR1022358.contigs.RAST.CDS.2911 or ERR1022358.contigs.RAST.CDS.1729 or ERR1022358.contigs.RAST.CDS.1728
   KEGG R01830; MetaNetX MNXR104869

6. Transketolase (TKT1), EC 2.2.1.1
   alpha-D-Ribose 5-phosphate + D-xylulose 5-phosphate(2-) ⇌ Glyceraldehyde 3-phosphate + Sedoheptulose 7-phosphate  (cytosol)
   Genes: ERR1022358.contigs.RAST.CDS.2911 or ERR1022358.contigs.RAST.CDS.1729 or ERR1022358.contigs.RAST.CDS.1728
   MetaNetX MNXR104868

7. ATPSedoheptulose 7-phosphate 1-phosphotransferase (PFK_3), EC 2.7.1.11
   ATP + Sedoheptulose 7-phosphate → ADP + H+ + Sedoheptulose 1,7-bisphosphate  (cytosol)
   Genes: ERR1022358.contigs.RAST.CDS.4324 or ERR1022358.contigs.RAST.CDS.2600 or ERR1022358.contigs.RAST.CDS.2563 or ERR1022358.contigs.RAST.CDS.2786
   MetaNetX MNXR4174

8. 2-dehydro-3-deoxy-phosphogluconate aldolase (EDA), EC 4.1.2.14
   2-Dehydro-3-deoxy-D-gluconate 6-phosphate → Glyceraldehyde 3-phosphate + Pyruvate  (cytosol)

9. beta-D-Glucose-6-phosphateNADP+ 1-oxoreductase (G6PBDH), EC 1.1.1.49
   beta-D-glucose 6-phosphate + NADP+ ⇌ 6-phospho-D-glucono-1,5-lactone + H+ + NADPH  (cytosol)
   Genes: ERR1022358.contigs.RAST.CDS.1221
   MetaNetX MNXR2456

10. 6-Phosphogluconolactonase (PGL), EC 3.1.1.31
   6-phospho-D-glucono-1,5-lactone + H2O → 6-Phospho-D-gluconate + H+  (cytosol)
   Genes: ERR1022358.contigs.RAST.CDS.1220
   Rhea 12559; KEGG R02035; MetaNetX MNXR102539

11. Phosphogluconate Dehydrogenase (GND), EC 1.1.1.351, 1.1.1.44
   6-Phospho-D-gluconate + NADP+ → CO2 + NADPH + D-ribulose 5-phosphate(2-)  (cytosol)
   Genes: ERR1022358.contigs.RAST.CDS.1222
   Rhea 10119; KEGG R01528; MetaNetX MNXR100389

12. Ribulose 5-Phosphate 3-Epimerase (RPE), EC 5.1.3.1
   D-ribulose 5-phosphate(2-) ⇌ D-xylulose 5-phosphate(2-)  (cytosol)
   Genes: ERR1022358.contigs.RAST.CDS.2212
   KEGG R01529; MetaNetX MNXR104083

13. Ribose-5-Phosphate Isomerase (RPI), EC 5.3.1.6
   alpha-D-Ribose 5-phosphate ⇌ D-ribulose 5-phosphate(2-)  (cytosol)
   Genes: ERR1022358.contigs.RAST.CDS.2912
   MetaNetX MNXR104084

14. phosphogluconate dehydrogenase, NAD-dependent (GND2)
   6-Phospho-D-gluconate + NAD+ → CO2 + NADH + D-ribulose 5-phosphate(2-)  (cytosol)
   Genes: ERR1022358.contigs.RAST.CDS.1222
   MetaNetX MNXR22552

15. glucose 6-phosphate dehydrogenase (G6PDH2)
   D-Glucose 6-phosphate + NADP+ → 6-phospho-D-glucono-1,5-lactone + H+ + NADPH  (cytosol)
   Genes: ERR1022358.contigs.RAST.CDS.1221

16. Ribokinase (RBK), EC 2.7.1.15
   ATP + D-ribose → ADP + H+ + alpha-D-Ribose 5-phosphate  (cytosol)
   Genes: ERR1022358.contigs.RAST.CDS.54
   MetaNetX MNXR103431

17. Phosphoribosylpyrophosphate Synthetase (PRPPS), EC 2.7.6.1
   ATP + alpha-D-Ribose 5-phosphate ⇌ AMP + H+ + 5-Phospho-alpha-D-ribose 1-diphosphate  (cytosol)
   Genes: ERR1022358.contigs.RAST.CDS.213
   MetaNetX MNXR103215

18. D-Ribulokinase (RBK_D), EC 2.7.1.47
   ATP + D-ribulose → ADP + H+ + D-ribulose 5-phosphate(2-)  (cytosol)
   Genes: ERR1022358.contigs.RAST.CDS.2910

19. L-ribulokinase (L-ribulose) (RBK_L1), EC 2.7.1.16
   ATP + L-Ribulose → ADP + H+ + L-Ribulose 5-phosphate  (cytosol)
   Genes: ERR1022358.contigs.RAST.CDS.2910
   MetaNetX MNXR5448

20. Xylulokinase (XYLK), EC 2.7.1.17
   ATP + D-xylulose → ADP + H+ + D-xylulose 5-phosphate(2-)  (cytosol)
   Genes: ERR1022358.contigs.RAST.CDS.2983
   KEGG R01639; MetaNetX MNXR105255

Genes: ERR1022358.contigs.RAST.CDS.54, ERR1022358.contigs.RAST.CDS.3503, ERR1022358.contigs.RAST.CDS.3945, ERR1022358.contigs.RAST.CDS.2643, ERR1022358.contigs.RAST.CDS.2782, ERR1022358.contigs.RAST.CDS.1221, ERR1022358.contigs.RAST.CDS.1222, ERR1022358.contigs.RAST.CDS.4324, ERR1022358.contigs.RAST.CDS.2600, ERR1022358.contigs.RAST.CDS.2563, ERR1022358.contigs.RAST.CDS.2786, ERR1022358.contigs.RAST.CDS.1220, ERR1022358.contigs.RAST.CDS.213, ERR1022358.contigs.RAST.CDS.2910, ERR1022358.contigs.RAST.CDS.2212, ERR1022358.contigs.RAST.CDS.2912, ERR1022358.contigs.RAST.CDS.2051, ERR1022358.contigs.RAST.CDS.2911, ERR1022358.contigs.RAST.CDS.1729, ERR1022358.contigs.RAST.CDS.1728, ERR1022358.contigs.RAST.CDS.2983